2702.488 (emmamglass/bacterialvaginosis_interactions): Fructose and mannose metabolism
Organism: Gardnerella vaginalis
8 reactions and 8 genes.
The model file names no subsystems; reactions are grouped by the subsystem or pathway that their identifiers have in BiGG, VMH, KEGG or MetaCyc, so a group may be only a fragment of its pathway.
Gene identifiers with a prefix, such as gvh:HMPREF9231_0870, appear to be sequence matches in KEGG and can belong to other species.

1. L-Fuconate hydro-lyase, EC 4.2.1.68
   L-Fuconate → 2-Dehydro-3-deoxy-L-fuconate + H2O  (cytosol)
   Genes: gvh:HMPREF9231_0870

2. L-Fuculose-1-Phosphate Lactaldehyde-Lyase, EC 4.1.2.17
   L-Fuculose1-phosphate ⇌ L-Lactaldehyde + Glycerone-phosphate  (cytosol)
   Genes: rpne:NCTC8284_00979

3. D-Fructose 1-phosphate D-glyceraldehyde-3-phosphate-lyase, EC 4.1.2.13
   D-fructose-1-phosphate ⇌ D-Glyceraldehyde + Glycerone-phosphate  (cytosol)
   Genes: gvh:HMPREF9231_1338

4. D-Mannose 6-phosphate 1,6-phosphomutase, EC 5.4.2.8
   D-Mannose1-phosphate ⇌ D-mannose-6-phosphate  (cytosol)
   Genes: hea:HL652_03140

5. L-fucose:NAD+ 1-oxidoreductase, EC 1.1.1.122
   L-Fucose + NAD ⇌ L-Fucono-1,5-lactone + NADH + H+  (cytosol)
   Genes: gvg:HMPREF0421_20694

6. Mannose-1-Phosphate Guanylyltransferase, EC 2.7.7.13
   GTP + D-Mannose1-phosphate → GDP-mannose + PPi  (cytosol)
   Genes: ful:C4N20_04100

7. alpha-D-Glucose aldose-ketose-isomerase, EC 5.3.1.5
   ALPHA-D-GLUCOSE ⇌ D-Fructose  (cytosol)
   Genes: bad:BAD_0422

8. ATP:D-fructose 6-phosphotransferase, EC 2.7.1.1, 2.7.1.4
   D-Fructose + ATP ⇌ 6-O-phosphonato-beta-D-fructofuranose + ADP + H+  (cytosol)
   Genes: gvh:HMPREF9231_0350